Tyrosine, Tryptophan, and Phenylalanine Metabolism in an organism or community that the file does not name
Subsystem of iSFxv_1172 (pascalaldo/bigg_models_data), a genome-scale metabolic model of an organism or community that the file does not name. It holds 22 reactions and 23 genes.
The model file names no subsystems; reactions are grouped by the subsystem or pathway that their identifiers have in BiGG, VMH, KEGG or MetaCyc, so a group may be only a fragment of its pathway.

reaction | equation | compartment | EC | gene rule | PMID
DDPA: 3-deoxy-D-arabino-heptulosonate 7-phosphate synthetase | D-Erythrose 4-phosphate + H2O + Phosphoenolpyruvate => 2-Dehydro-3-deoxy-D-arabino-heptonate 7-phosphate + Phosphate | cytosol | 2.5.1.54 | SFxv_2919 or SFxv_0606 or SFxv_1710 | -
DHQS: 3-dehydroquinate synthase | 2-Dehydro-3-deoxy-D-arabino-heptonate 7-phosphate => 3-Dehydroquinate + Phosphate | cytosol | 4.2.3.4 | SFxv_3718 | -
DHQTi: 3-dehydroquinate dehydratase, irreversible | 3-Dehydroquinate => 3-Dehydroshikimate + H2O | cytosol | 4.2.1.10 | SFxv_1930 | -
SHK3Dr: shikimate dehydrogenase | 3-Dehydroshikimate + H+ + NADPH <=> NADP+ + Shikimate | cytosol | 1.1.1.25, 1.1.1.282 | SFxv_1929 or SFxv_3628 | -
SHKK: shikimate kinase | ATP + Shikimate => ADP + H+ + Shikimate 5-phosphate | cytosol | 2.7.1.71 | SFxv_3719 or SFxv_0364 | -
PSCVT: 3-phosphoshikimate 1-carboxyvinyltransferase | Phosphoenolpyruvate + Shikimate 5-phosphate <=> 5-O-(1-Carboxyvinyl)-3-phosphoshikimate + Phosphate | cytosol | 2.5.1.19 | SFxv_0978 | -
CHORS: chorismate synthase | 5-O-(1-Carboxyvinyl)-3-phosphoshikimate => chorismate + Phosphate | cytosol | 4.2.3.5 | SFxv_2650 | -
ANS: anthranilate synthase | chorismate + L-Glutamine => Anthranilate + L-Glutamate + H+ + Pyruvate | cytosol | 4.1.3.27 | SFxv_1438 and SFxv_1439 | -
ANPRT: anthranilate phosphoribosyltransferase | Anthranilate + 5-Phospho-alpha-D-ribose 1-diphosphate => Diphosphate + N-(5-Phospho-D-ribosyl)anthranilate | cytosol | 2.4.2.18 | SFxv_1438 | -
PRAIi: phosphoribosylanthranilate isomerase (irreversible) | N-(5-Phospho-D-ribosyl)anthranilate => 1-(2-Carboxyphenylamino)-1-deoxy-D-ribulose 5-phosphate | cytosol | 5.3.1.24 | SFxv_1437 | -
IGPS: indole-3-glycerol-phosphate synthase | 1-(2-Carboxyphenylamino)-1-deoxy-D-ribulose 5-phosphate + H+ => C'-(3-Indolyl)-glycerol 3-phosphate + CO2 + H2O | cytosol | 4.1.1.48 | SFxv_1437 | -
TRPS1: tryptophan synthase (indoleglycerol phosphate) | C'-(3-Indolyl)-glycerol 3-phosphate + L-Serine => Glyceraldehyde 3-phosphate + H2O + L-Tryptophan | cytosol | 4.2.1.20 | SFxv_1435 and SFxv_1436 | -
TRPAS2: Tryptophanase (L-tryptophan) | H2O + L-Tryptophan <=> Indole + Ammonium + Pyruvate | cytosol | 4.1.99.1 | SFxv_4081 | -
TRPS2: tryptophan synthase (indole) | Indole + L-Serine => H2O + L-Tryptophan | cytosol | 4.2.1.122, 4.2.1.20 | SFxv_1435 and SFxv_1436 | -
TRPS3: tryptophan synthase (indoleglycerol phosphate) | C'-(3-Indolyl)-glycerol 3-phosphate => Glyceraldehyde 3-phosphate + Indole | cytosol | 4.1.2.8, 4.2.1.20 | SFxv_1435 and SFxv_1436 | -
PHETA1: phenylalanine transaminase | 2-Oxoglutarate + L-Phenylalanine <=> L-Glutamate + Phenylpyruvate | cytosol | 2.6.1.1, 2.6.1.5, 2.6.1.57 | SFxv_4527 or SFxv_1000 or SFxv_4191 | -
TYRTA: tyrosine transaminase | 2-Oxoglutarate + L-Tyrosine <=> 3-(4-Hydroxyphenyl)pyruvate + L-Glutamate | cytosol | 2.6.1.1, 2.6.1.5, 2.6.1.57 | SFxv_4527 or SFxv_1000 | -
CHORM: chorismate mutase | chorismate => Prephenate | cytosol | 5.4.99.5 | SFxv_2917 or SFxv_2918 | -
PPND: prephenate dehydrogenase | NAD+ + Prephenate => 3-(4-Hydroxyphenyl)pyruvate + CO2 + NADH | cytosol | 1.3.1.12 | SFxv_2918 | -
PPNDH: prephenate dehydratase | H+ + Prephenate => CO2 + H2O + Phenylpyruvate | cytosol | 4.2.1.51, 4.2.1.91 | SFxv_2917 | -
QUINDH: Quinate dehydrogenase | NAD+ + Quinate <=> 3-Dehydroquinate + 2 H+ + NADH | cytosol | 1.1.1.24, 1.1.1.282 | SFxv_1929 | -
TYRPpp: phospho-L-tyrosine phosphatase (periplasmic) | H2O + Phosphotyrosine => Phosphate + L-Tyrosine | periplasm | - | SFxv_4525 | -

Genes: SFxv_1438, SFxv_1439, SFxv_2917, SFxv_2918, SFxv_2650, SFxv_2919, SFxv_0606, SFxv_1710, SFxv_3718, SFxv_1930, SFxv_1437, SFxv_4527, SFxv_1000, SFxv_4191, SFxv_0978, SFxv_1929, SFxv_3628, SFxv_3719, SFxv_0364, SFxv_4081, SFxv_1435, SFxv_1436, SFxv_4525